One subsystem of Path2Models BMID000000141926, a genome-scale metabolic model of Mycobacterium sp. (strain KMS): 24 reactions and 25 genes.
The model assigns no subsystems; reactions are grouped by the KEGG pathway of their KEGG reaction, so a group may be only a fragment of its pathway. Arrows are two-way because the pipeline did not curate directions.

- H(+) + NADH(2-) + folate <-> dihydrofolate(2-) + NAD(+) in the intracellular. dihydrofolate:NAD+ oxidoreductase (EC 1.5.1.3), encoded by Mkms_2159. KEGG R02235.
- H(+) + NADH(2-) + dihydrofolate(2-) <-> (6S)-5,6,7,8-tetrahydrofolate + NAD(+) in the intracellular. 5,6,7,8-tetrahydrofolate:NAD+ oxidoreductase (EC 1.5.1.3), encoded by Mkms_2159. KEGG R00936.
- 2 H(+) + 2 NADH(2-) + folate <-> (6S)-5,6,7,8-tetrahydrofolate + 2 NAD(+) in the intracellular. 5,6,7,8-tetrahydrofolate:NAD+ oxidoreductase (EC 1.5.1.3), encoded by Mkms_2159. KEGG R00937.
- H(+) + dihydrofolate(2-) + NADPH <-> NADP(+) + (6S)-5,6,7,8-tetrahydrofolate in the intracellular. 5,6,7,8-tetrahydrofolate:NADP+ oxidoreductase (EC 1.5.1.3), encoded by Mkms_2159 or MetaCyc_GH4X_2172_MONOMER. KEGG R00939.
- H(+) + NADPH + folate <-> dihydrofolate(2-) + NADP(+) in the intracellular. dihydrofolate:NADP+ oxidoreductase (EC 1.5.1.3), encoded by Mkms_2159. KEGG R02236.
- H(+) + dihydrofolate(2-) + ADP + phosphate <-> ATP + L-glutamate + 7,8-dihydropteroate in the intracellular. 7,8-dihydropteroate:L-glutamate ligase (ADP-forming) (EC 6.3.2.12, 6.3.2.17), encoded by Mkms_3630 or MetaCyc_GH4X_3659_MONOMER. KEGG R02237.
- 2-Amino-4-hydroxy-6-hydroxymethyl-7,8-dihydropteridine diphosphate + 4-aminobenzoate <-> diphosphate(3-) + 7,8-dihydropteroate in the intracellular. 2-amino-4-hydroxy-6-hydroxymethyl-7,8-dihydropteridine-diphosphate:4-aminobenzoate 2-amino-4-hydroxydihydropteridine-6-methenyltransferase (EC 2.5.1.15), encoded by Mkms_4080 or Mkms_4854 or MetaCyc_GH4X_4119_MONOMER or MetaCyc_GH4X_4902_MONOMER. KEGG R03067.
- H2O + 7,8-dihydropteroate <-> 4-aminobenzoate + 2-amino-6-(hydroxymethyl)-7,8-dihydropteridin-4-ol in the intracellular. 2-amino-4-hydroxy-6-hydroxymethyl-7,8-dihydropteridine:4-aminobenzoate 2-amino-4-hydroxydihydropteridine-6-methenyltransferase (EC 2.5.1.15), encoded by Mkms_4080 or Mkms_4854. KEGG R03066.
- H(+) + 2-Amino-4-hydroxy-6-hydroxymethyl-7,8-dihydropteridine diphosphate + AMP <-> ATP + 2-amino-6-(hydroxymethyl)-7,8-dihydropteridin-4-ol in the intracellular. ATP:2-amino-4-hydroxy-6-hydroxymethyl-7,8-dihydropteridine 6'-pyrophosphotransferase (EC 2.7.6.3), encoded by Mkms_4852 or MetaCyc_GH4X_4900_MONOMER. KEGG R03503.
- 7,8-dihydroneopterin <-> glycolaldehyde + 2-amino-6-(hydroxymethyl)-7,8-dihydropteridin-4-ol in the intracellular. 2-amino-4-hydroxy-6-(D-erythro-1,2,3-trihydroxypropyl)-7,8-dihydropteridine glycolaldehyde-lyase (EC 4.1.2.25), encoded by Mkms_4853 or MetaCyc_GH4X_4901_MONOMER. KEGG R03504.
- H(+) + pyruvate + 4-aminobenzoate <-> 4-amino-4-deoxychorismate(1-) in the intracellular. 4-amino-4-deoxychorismate pyruvate-lyase (EC 4.1.3.38), encoded by Mkms_4622 or MetaCyc_GH4X_2412_MONOMER or MetaCyc_GH4X_4669_MONOMER. KEGG R05553.
- chorismate(2-) + L-glutamine zwitterion <-> 4-amino-4-deoxychorismate(1-) + L-glutamate in the intracellular. chorismate:L-glutamine aminotransferase (EC 2.6.1.85), encoded by Mkms_0022 or Mkms_4358 or MetaCyc_GH4X_2314_MONOMER or MetaCyc_GH4X_3331_MONOMER or MetaCyc_GH4X_5041_MONOMER or MetaCyc_GH4X_4399_MONOMER. KEGG R01716.
- Tetrahydrofolyl-[Glu](n) + ATP + L-glutamate <-> Tetrahydrofolyl-[Glu](n) + ADP + phosphate in the intracellular. Tetrahydrofolyl-[Glu](n):L-glutamate gamma-ligase (ADP-forming) (EC 6.3.2.17), encoded by Mkms_3630. KEGG R04241.
- ATP + (6S)-5,6,7,8-tetrahydrofolate + L-glutamate <-> a tetrahydrofolate-glutamate + ADP + phosphate in the intracellular. Tetrahydrofolate:L-glutamate gamma-ligase (ADP-forming) (EC 6.3.2.17), encoded by Mkms_3630. KEGG R00942.
- H2O + GTP <-> diphosphate(3-) + cyclic pyranopterin monophosphate hydrate in the intracellular. GTP 8,9-lyase (cyclic pyranopterin monophosphate-forming) (EC 4.1.99.18), encoded by Mkms_4564 or Mkms_4569. KEGG R09394.
- cyclic pyranopterin monophosphate hydrate + 2 a sulfur acceptor <-> Molybdopterin in the intracellular. R09395, encoded by Mkms_4567. KEGG R09395.
- H2O + 7,8-dihydroneopterin 3'-triphosphate(4-) <-> H(+) + diphosphate(3-) + 7,8-dihydroneopterin 3'-phosphate(2-) in the intracellular. R04638 (EC 3.6.1.-, 3.6.1.n4), no gene assigned. KEGG R04638.
- phosphate + 7,8-dihydroneopterin <-> 7,8-dihydroneopterin 3'-phosphate(2-) + H2O in the intracellular. R04621 (EC 3.6.1.-), no gene assigned. KEGG R04621.
- 2 H(+) + 2 NADPH + folate <-> 2 NADP(+) + (6S)-5,6,7,8-tetrahydrofolate in the intracellular. 5,6,7,8-tetrahydrofolate:NADP+ oxidoreductase (EC 1.5.1.3), encoded by Mkms_2159. KEGG R00940.
- 3 H(+) + 7-cyano-7-deazaguanine + 2 NADPH <-> 7-ammoniomethyl-7-deazaguanine + 2 NADP(+) in the intracellular. 7-aminomethyl-7-carbaguanine:NADP+ oxidoreductase (EC 1.7.1.13), no gene assigned. KEGG R07605.
- H(+) + H2O + 7,8-dihydroneopterin 3'-triphosphate(4-) <-> 2,5-Diamino-6-(5'-triphosphoryl-3',4'-trihydroxy-2'-oxopentyl)- amino-4-oxopyrimidine in the intracellular. 2-Amino-4-hydroxy-6-(erythro-1,2,3-trihydroxypropyl) dihydropteridine triphosphate hydrolase (EC 3.5.4.16), encoded by Mkms_4855. KEGG R04639.
- H(+) + triaminopyrimidine triphosphate <-> 2,5-Diamino-6-(5'-triphosphoryl-3',4'-trihydroxy-2'-oxopentyl)- amino-4-oxopyrimidine in the intracellular. 2,5-Diaminopyrimidine nucleoside triphosphate mutase (EC 3.5.4.16), encoded by Mkms_4855. KEGG R05048.
- H(+) + H2O + GTP <-> Formamidopyrimidine nucleoside triphosphate in the intracellular. GTP 8,9-hydrolase (EC 3.5.4.16), encoded by Mkms_4855. KEGG R00428.
- H2O + Formamidopyrimidine nucleoside triphosphate <-> 2 H(+) + formate + triaminopyrimidine triphosphate in the intracellular. formamidopyrimidine nucleoside triphosphate amidohydrolase (EC 3.5.4.16), encoded by Mkms_4855. KEGG R05046.

Subsystem: Folate biosynthesis